One subsystem of Lactobacillus salivarius strain KLF002 (Tjmoutinho/Lactobacillus), a genome-scale metabolic model of Ligilactobacillus salivarius: 13 reactions and 15 genes.
The model file names no subsystems; reactions are grouped by the subsystem or pathway that their identifiers have in BiGG, VMH, KEGG or MetaCyc, so a group may be only a fragment of its pathway.

- ATP + D-Ribose <=> ADP + H+ + ribose-5-phosphate in the cytosol. ATP:D-ribose 5-phosphotransferase (EC 2.7.1.15), encoded by 1624__SBML_DOTVSBML_DOT__peg_._530.
- ATP + ribose-5-phosphate <=> AMP + H+ + PRPP in the cytosol. ATP:D-ribose-5-phosphate diphosphotransferase (EC 2.7.6.1), encoded by 1624__SBML_DOTVSBML_DOT__peg_._1047 or 1624__SBML_DOTVSBML_DOT__peg_._400.
- Glyceraldehyde3-phosphate + Sedoheptulose7-phosphate <=> ribose-5-phosphate + D-Xylulose5-phosphate in the cytosol. Sedoheptulose-7-phosphate:D-glyceraldehyde-3-phosphate glycolaldehyde transferase (EC 2.2.1.1), encoded by 1624__SBML_DOTVSBML_DOT__peg_._131.
- Ribose 1-phosphate <=> ribose-5-phosphate in the cytosol. D-Ribose 1,5-phosphomutase (EC 5.4.2.2, 5.4.2.7), encoded by 1624__SBML_DOTVSBML_DOT__peg_._2045.
- D-Ribulose5-phosphate <=> D-Xylulose5-phosphate in the cytosol. D-Ribulose-5-phosphate 3-epimerase (EC 5.1.3.1), encoded by 1624__SBML_DOTVSBML_DOT__peg_._1561 or 1624__SBML_DOTVSBML_DOT__peg_._794.
- Phosphate + D-Xylulose5-phosphate => H2O + Glyceraldehyde3-phosphate + Acetylphosphate in the cytosol. D-Xylulose 5-phosphate D-glyceraldehyde-3-phosphate-lyase (adding phosphate; acetyl-phosphate-forming) (EC 4.1.2.22, 4.1.2.9), encoded by 1624__SBML_DOTVSBML_DOT__peg_._1378.
- Glyceraldehyde3-phosphate + Sedoheptulose7-phosphate <=> D-fructose-6-phosphate + D-Erythrose4-phosphate in the cytosol. sedoheptulose-7-phosphate:D-glyceraldehyde-3-phosphate glyceronetransferase (EC 2.2.1.2), encoded by 1624__SBML_DOTVSBML_DOT__peg_._130 or 1624__SBML_DOTVSBML_DOT__peg_._1583.
- ATP + 2-keto-3-deoxygluconate <=> ADP + H+ + 2-Keto-3-deoxy-6-phosphogluconate in the cytosol. ATP:2-dehydro-3-deoxy-D-gluconate 6-phosphotransferase (EC 2.7.1.178, 2.7.1.45), encoded by 1624__SBML_DOTVSBML_DOT__peg_._1074.
- ATP + Glycerate <=> ADP + H+ + 2-Phospho-D-glycerate in the cytosol. ATP:(R)-glycerate 2-phosphotransferase (EC 2.7.1.-, 2.7.1.165, 2.7.1.31), encoded by 1624__SBML_DOTVSBML_DOT__peg_._998.
- ADP + H+ + deoxyribose-5-phosphate <=> ATP + Thyminose in the cytosol. Deoxyribokinase (EC 2.7.1.15), encoded by 1624__SBML_DOTVSBML_DOT__peg_._530.
- NADP + beta-D-Glucose 6-phosphate <=> NADPH + H+ + 6-phospho-D-glucono-1-5-lactone in the cytosol. beta-D-Glucose-6-phosphate:NADP+ 1-oxoreductase (EC 1.1.1.49), encoded by 1624__SBML_DOTVSBML_DOT__peg_._1122.
- H2O + 6-phospho-D-glucono-1-5-lactone => H+ + 6-Phospho-D-gluconate in the cytosol. 6-Phospho-D-glucono-1,5-lactone lactonohydrolase (EC 3.1.1.31), encoded by 1624__SBML_DOTVSBML_DOT__peg_._919.
- NADP + 6-Phospho-D-gluconate => NADPH + CO2 + D-Ribulose5-phosphate in the cytosol. 6-Phospho-D-gluconate:NADP+ 2-oxidoreductase (decarboxylating) (EC 1.1.1.351, 1.1.1.44), encoded by 1624__SBML_DOTVSBML_DOT__peg_._445.

Subsystem: Pentose phosphate pathway